A KEGG organism pathway
Organism: Apaloderma vittatum (bar-tailed trogon) (Eukaryotes > Animals > Birds > other Telluraves)
Projected from a reference pathway through KEGG orthologs, so not all of it need apply to this organism.
Only part of this genome's gene assignments is listed here.

## Reaction sequence 1 (genes listed for only part of it)
1. 4-Hydroxybenzoate + all-trans-Polyprenyl diphosphate => 4-Hydroxy-3-polyprenylbenzoate. all-trans-Polyprenyl diphosphate + 4-Hydroxybenzoate <=> 4-Hydroxy-3-polyprenylbenzoate + Diphosphate (R05000, EC 2.5.1.39). Catalysed by 4-hydroxybenzoate polyprenyltransferase: COQ2 (104278157).
2. 4-Hydroxy-3-polyprenylbenzoate => 3,4-Dihydroxy-5-polyprenylbenzoate. 4-Hydroxy-3-polyprenylbenzoate + 2 Reduced [2Fe-2S] ferredoxin + Oxygen + 2 H+ <=> 3,4-Dihydroxy-5-polyprenylbenzoate + 2 Oxidized [2Fe-2S] ferredoxin + H2O (R08770, EC 1.14.15.45). Catalysed by 4-hydroxy-3-polyprenylbenzoate 5-hydroxylase / 2-methoxy-6-polyprenylphenol 4-hydroxylase: COQ6 (104271844).
3. 3,4-Dihydroxy-5-polyprenylbenzoate => 3-Methoxy-4-hydroxy-5-polyprenylbenzoate. 3,4-Dihydroxy-5-polyprenylbenzoate + S-Adenosyl-L-methionine <=> 3-Methoxy-4-hydroxy-5-polyprenylbenzoate + S-Adenosyl-L-homocysteine (R08771, EC 2.1.1.114). Catalysed by polyprenyldihydroxybenzoate methyltransferase / 3-demethylubiquinol 3-O-methyltransferase: COQ3 (104271130).
4. 3-Methoxy-4-hydroxy-5-polyprenylbenzoate => 2-Polyprenyl-6-methoxyphenol. 3-Methoxy-4-hydroxy-5-polyprenylbenzoate <=> 2-Polyprenyl-6-methoxyphenol + CO2 (R08772, EC 4.1.1.130). Catalysed by 4-hydroxy-3-methoxy-5-polyprenylbenzoate decarboxylase: COQ4 (104280286).
5. 2-Polyprenyl-6-methoxyphenol => 2-Methoxy-6-all-trans-polyprenyl-1,4-benzoquinol. 2-Polyprenyl-6-methoxyphenol + 2 Reduced [2Fe-2S] ferredoxin + Oxygen + 2 H+ <=> 2-Methoxy-6-all-trans-polyprenyl-1,4-benzoquinol + 2 Oxidized [2Fe-2S] ferredoxin + H2O (R13426, EC 1.14.15.46). Catalysed by 4-hydroxy-3-polyprenylbenzoate 5-hydroxylase / 2-methoxy-6-polyprenylphenol 4-hydroxylase: COQ6.
6. 2-Methoxy-6-all-trans-polyprenyl-1,4-benzoquinol => 5-Methoxy-2-methyl-3-(all-trans-polyprenyl)benzene-1,4-diol. S-Adenosyl-L-methionine + 2-Methoxy-6-all-trans-polyprenyl-1,4-benzoquinol <=> S-Adenosyl-L-homocysteine + 5-Methoxy-2-methyl-3-(all-trans-polyprenyl)benzene-1,4-diol (R09737, EC 2.1.1.201). Catalysed by 2-methoxy-6-polyprenyl-1,4-benzoquinol methylase: COQ5 (104272211).
7. 5-Methoxy-2-methyl-3-(all-trans-polyprenyl)benzene-1,4-diol => 2-Polyprenyl-3-methyl-6-methoxy-1,4-benzoquinone. Reaction R13456.
8. 2-Polyprenyl-3-methyl-6-methoxy-1,4-benzoquinone => 2-Polyprenyl-3-methyl-5-hydroxy-6-methoxy-1,4-benzoquinone. 2-Polyprenyl-3-methyl-6-methoxy-1,4-benzoquinone + NADH + Oxygen <=> 2-Polyprenyl-3-methyl-5-hydroxy-6-methoxy-1,4-benzoquinone + NAD+ + H2O (R13408, EC 1.14.13.253). Catalysed by 3-demethoxyubiquinone 3-hydroxylase (NADH): COQ7 (104268060).
9. 2-Polyprenyl-3-methyl-5-hydroxy-6-methoxy-1,4-benzoquinone => Ubiquinone. 2-Polyprenyl-3-methyl-5-hydroxy-6-methoxy-1,4-benzoquinone + S-Adenosyl-L-methionine <=> Ubiquinone + S-Adenosyl-L-homocysteine (R08781, EC 2.1.1.64). Catalysed by polyprenyldihydroxybenzoate methyltransferase / 3-demethylubiquinol 3-O-methyltransferase: COQ3.

## Reaction sequence 2
1. IMP => N6-(1,2-Dicarboxyethyl)-AMP. GTP + IMP + L-Aspartate <=> GDP + Orthophosphate + N6-(1,2-Dicarboxyethyl)-AMP (R01135, EC 6.3.4.4). Catalysed by adenylosuccinate synthase: ADSS1 (104268016), ADSS2 (104270483).
2. N6-(1,2-Dicarboxyethyl)-AMP => AMP. N6-(1,2-Dicarboxyethyl)-AMP <=> Fumarate + AMP (R01083, EC 4.3.2.2). Catalysed by adenylosuccinate lyase: ADSL (104280639).
3. AMP => ADP. ATP + AMP <=> 2 ADP (R00127, EC 2.7.4.3). Catalysed by adenylate kinase: AK8 (104268102), AK5 (104270247), 104271091, AK7 (104273620), AK1 (104276729), AK2 (104278707), AK4 (104281144); adenylate kinase: AK6 (104270498). Alternatively: Nucleoside triphosphate + AMP <=> NDP + ADP (R00333, EC 2.7.4.10). Catalysed by nucleoside-triphosphate--adenylate kinase: AK3 (104268949).
4. ADP => ATP. ATP + NDP <=> ADP + Nucleoside triphosphate (R00331, EC 2.7.4.6). Catalysed by nucleoside-diphosphate kinase: 104267820, 104269092, 104270023, NME7 (104280307).

## Reaction sequence 3
1. UMP <=> UDP. ATP + UMP <=> ADP + UDP (R00158, EC 2.7.4.14). Catalysed by UMP-CMP kinase: CMPK1 (104269349); UMP-CMP kinase 2, mitochondrial: CMPK2 (104269442).
2. UDP <=> UTP. ATP + UDP <=> ADP + UTP (R00156, EC 2.7.4.6). Catalysed by nucleoside-diphosphate kinase: 104267820, 104269092, 104270023, NME7.
3. UTP => CTP. ATP + UTP + Ammonia <=> ADP + Orthophosphate + CTP (R00571, EC 6.3.4.2). Catalysed by CTP synthase: 104276833, CTPS1 (104280731). Alternatively: ATP + UTP + L-Glutamine + H2O <=> ADP + Orthophosphate + CTP + L-Glutamate (R00573, EC 6.3.4.2). Catalysed by CTP synthase: 104276833, CTPS1.
4. CTP <=> CDP. ATP + CDP <=> ADP + CTP (R00570, EC 2.7.4.6). Catalysed by nucleoside-diphosphate kinase: 104267820, 104269092, 104270023, NME7.

## Reaction sequence 4
1. Tetrahydrofolate => 5,10-Methylenetetrahydrofolate. 5,10-Methylenetetrahydrofolate + Glycine + H2O <=> Tetrahydrofolate + L-Serine (R00945, EC 2.1.2.1). Catalysed by glycine hydroxymethyltransferase: SHMT1 (104280197).
2. 5,10-Methylenetetrahydrofolate <=> 5,10-Methenyltetrahydrofolate. 5,10-Methylenetetrahydrofolate + NADP+ <=> 5,10-Methenyltetrahydrofolate + NADPH (R01220, EC 1.5.1.5). Catalysed by methylenetetrahydrofolate dehydrogenase (NADP+) / methenyltetrahydrofolate cyclohydrolase / formyltetrahydrofolate synthetase: MTHFD1 (104267930). Alternatively: 5,10-Methylenetetrahydrofolate + NAD+ <=> 5,10-Methenyltetrahydrofolate + NADH (R01218, EC 1.5.1.15). Catalysed by methylenetetrahydrofolate dehydrogenase(NAD+) / 5,10-methenyltetrahydrofolate cyclohydrolase: MTHFD2 (104267817), MTHFD2L (104279179).
3. 5,10-Methenyltetrahydrofolate <=> 10-Formyltetrahydrofolate. 5,10-Methenyltetrahydrofolate + H2O <=> 10-Formyltetrahydrofolate + H+ (R01655, EC 3.5.4.9). Catalysed by methylenetetrahydrofolate dehydrogenase (NADP+) / methenyltetrahydrofolate cyclohydrolase / formyltetrahydrofolate synthetase: MTHFD1; methylenetetrahydrofolate dehydrogenase(NAD+) / 5,10-methenyltetrahydrofolate cyclohydrolase: MTHFD2, MTHFD2L.
4. 10-Formyltetrahydrofolate => Tetrahydrofolate. Tetrahydrofolate + Formate + ATP <=> ADP + Orthophosphate + 10-Formyltetrahydrofolate (R00943, EC 6.3.4.3). Catalysed by methylenetetrahydrofolate dehydrogenase (NADP+) / methenyltetrahydrofolate cyclohydrolase / formyltetrahydrofolate synthetase: MTHFD1; monofunctional C1-tetrahydrofolate synthase, mitochondrial: 104278284.

## Reaction sequence 5
1. GTP => (8S)-3',8-Cyclo-7,8-dihydroguanosine 5'-triphosphate. GTP + S-Adenosyl-L-methionine + Reduced acceptor <=> (8S)-3',8-Cyclo-7,8-dihydroguanosine 5'-triphosphate + 5'-Deoxyadenosine + L-Methionine + Acceptor (R09394, EC 4.1.99.22). Catalysed by GTP 3',8-cyclase / cyclic pyranopterin monophosphate synthase: MOCS1 (104268587).
2. (8S)-3',8-Cyclo-7,8-dihydroguanosine 5'-triphosphate => Precursor Z. (8S)-3',8-Cyclo-7,8-dihydroguanosine 5'-triphosphate + H2O <=> Precursor Z + Diphosphate (R11372, EC 4.6.1.17). Catalysed by GTP 3',8-cyclase / cyclic pyranopterin monophosphate synthase: MOCS1.
3. Precursor Z => Molybdopterin. Precursor Z + 2 Thiocarboxy-[sulfur-carrier protein] <=> Molybdopterin + 2 Sulfur-carrier protein (R09395, EC 2.8.1.12). Catalysed by molybdopterin synthase catalytic subunit: 104280411.
4. Molybdopterin => Adenylated molybdopterin. ATP + Molybdopterin <=> Diphosphate + Adenylated molybdopterin (R09726, EC 2.7.7.75). Catalysed by gephyrin: GPHN (104280966).
5. Adenylated molybdopterin => Molybdoenzyme molybdenum cofactor. Adenylated molybdopterin + Molybdate <=> Molybdoenzyme molybdenum cofactor + AMP + H2O (R09735, EC 2.10.1.1). Catalysed by gephyrin: GPHN.

## Reaction sequence 6
1. L-Glutamate => gamma-L-Glutamyl-L-cysteine. ATP + L-Glutamate + L-Cysteine <=> ADP + Orthophosphate + gamma-L-Glutamyl-L-cysteine (R00894, EC 6.3.2.2). Catalysed by glutamate---cysteine ligase catalytic subunit: GCLC (104273665); glutamate---cysteine ligase regulatory subunit: GCLM (104267095).
2. gamma-L-Glutamyl-L-cysteine => Glutathione. ATP + gamma-L-Glutamyl-L-cysteine + Glycine <=> ADP + Orthophosphate + Glutathione (R00497, EC 6.3.2.3). Catalysed by glutathione synthase: GSS (104279196).

## Reaction sequence 7 (genes listed for only part of it)
1. D-Glucose 1-phosphate => UDP-glucose. UTP + D-Glucose 1-phosphate <=> Diphosphate + UDP-glucose (R00289, EC 2.7.7.9). Catalysed by UTP--glucose-1-phosphate uridylyltransferase: UGP2 (104280075).
2. UDP-glucose => UDP-glucuronate. UDP-glucose + H2O + 2 NAD+ <=> UDP-glucuronate + 2 NADH + 2 H+ (R00286, EC 1.1.1.22). Catalysed by UDPglucose 6-dehydrogenase: UGDH (104274295).
3. UDP-glucuronate => beta-D-Glucuronoside. UDP-glucuronate + ROH <=> UDP + beta-D-Glucuronoside (R01383, EC 2.4.1.17). Catalysed by glucuronosyltransferase: 104276930, UGT2A1 (104277208), 104278562, 104278565.
4. beta-D-Glucuronoside => D-Glucuronate. Reaction R01478.
5. D-Glucuronate => L-Gulonate. L-Gulonate + NADP+ <=> D-Glucuronate + NADPH + H+ (R01481, EC 1.1.1.2). Catalysed by alcohol dehydrogenase (NADP+): AKR1A1 (104280737).
6. L-Gulonate => L-Gulono-1,4-lactone. L-Gulono-1,4-lactone + H2O <=> L-Gulonate (R02933, EC 3.1.1.17). Catalysed by gluconolactonase: 104273943, 104273944.
7. L-Gulono-1,4-lactone => Ascorbate. L-Gulono-1,4-lactone + Oxygen <=> L-xylo-Hexulonolactone + Hydrogen peroxide (R03184, EC 1.1.3.8). Catalysed by L-gulonolactone oxidase: 104276868. Then: Ascorbate <=> L-xylo-Hexulonolactone (R00647). Non-enzymatic. Alternatively: L-Gulono-1,4-lactone + Oxygen <=> Ascorbate + Hydrogen peroxide (R10053, EC 1.1.3.8). Catalysed by L-gulonolactone oxidase: 104276868.

## Reaction sequence 8 (genes listed for only part of it)
1. L-Glutamate => L-Glutamyl-tRNA(Glu). tRNA(Glu) + L-Glutamate + ATP <=> L-Glutamyl-tRNA(Glu) + Diphosphate + AMP (R05578, EC 6.1.1.17). Catalysed by glutamyl-tRNA synthetase: EARS2 (104277726); bifunctional glutamyl/prolyl-tRNA synthetase: 104267485.
2. L-Glutamyl-tRNA(Glu) => (S)-4-Amino-5-oxopentanoate. Reaction R04109.
3. (S)-4-Amino-5-oxopentanoate => 5-Aminolevulinate. Reaction R02272.
4. 5-Aminolevulinate => Porphobilinogen. 2 5-Aminolevulinate <=> Porphobilinogen + 2 H2O (R00036, EC 4.2.1.24). Catalysed by porphobilinogen synthase: ALAD (104270036).
5. Porphobilinogen => Hydroxymethylbilane. 4 Porphobilinogen + H2O <=> Hydroxymethylbilane + 4 Ammonia (R00084, EC 2.5.1.61). Catalysed by hydroxymethylbilane synthase: HMBS (104280891).
6. Hydroxymethylbilane => Uroporphyrinogen III. Hydroxymethylbilane <=> Uroporphyrinogen III + H2O (R03165, EC 4.2.1.75). Catalysed by uroporphyrinogen-III synthase: UROS (104271566).
7. Uroporphyrinogen III => Coproporphyrinogen III. Uroporphyrinogen III <=> Coproporphyrinogen III + 4 CO2 (R03197, EC 4.1.1.37). Catalysed by uroporphyrinogen decarboxylase: UROD (104281464).
8. Coproporphyrinogen III => Protoporphyrinogen IX. Reaction R03220 or R06895.
9. Protoporphyrinogen IX => Protoporphyrin. Reaction R03222 or R09489 or R12605.
10. Protoporphyrin => Heme. Protoporphyrin + Fe2+ <=> Heme + 2 H+ (R00310, EC 4.98.1.1). Catalysed by protoporphyrin/coproporphyrin ferrochelatase: FECH (104281008).

## Reaction sequence 9 (genes listed for only part of it)
1. L-Tryptophan => L-Formylkynurenine. L-Tryptophan + Oxygen <=> L-Formylkynurenine (R00678, EC 1.13.11.11). Catalysed by tryptophan 2,3-dioxygenase: TDO2 (104267709).
2. L-Formylkynurenine => L-Kynurenine. Reaction R01959.
3. L-Kynurenine => 3-Hydroxy-L-kynurenine. L-Kynurenine + Oxygen + NADPH + H+ <=> 3-Hydroxy-L-kynurenine + NADP+ + H2O (R01960, EC 1.14.13.9). Catalysed by kynurenine 3-monooxygenase: KMO (104275882).
4. 3-Hydroxy-L-kynurenine => 3-Hydroxyanthranilate. 3-Hydroxy-L-kynurenine + H2O <=> 3-Hydroxyanthranilate + L-Alanine (R02668, EC 3.7.1.3). Catalysed by kynureninase: KYNU (104280403).
5. 3-Hydroxyanthranilate => 2-Amino-3-carboxymuconate semialdehyde. 3-Hydroxyanthranilate + Oxygen <=> 2-Amino-3-carboxymuconate semialdehyde (R02665, EC 1.13.11.6). Catalysed by 3-hydroxyanthranilate 3,4-dioxygenase: HAAO (104270117).
6. 2-Amino-3-carboxymuconate semialdehyde => Quinolinate. Quinolinate + H2O <=> 2-Amino-3-carboxymuconate semialdehyde (R04293). Non-enzymatic.
7. Quinolinate => Nicotinate D-ribonucleotide. Reaction R03348.
8. Nicotinate D-ribonucleotide => Deamino-NAD+. ATP + Nicotinate D-ribonucleotide <=> Diphosphate + Deamino-NAD+ (R03005, EC 2.7.7.1, 2.7.7.18). Catalysed by nicotinamide mononucleotide adenylyltransferase: NMNAT1 (104267418), NMNAT3 (104271795), NMNAT2 (104276978).
9. Deamino-NAD+ => NAD+. ATP + Deamino-NAD+ + L-Glutamine + H2O <=> AMP + Diphosphate + NAD+ + L-Glutamate (R00257, EC 6.3.5.1). Catalysed by NAD+ synthase (glutamine-hydrolysing): NADSYN1 (104267535).

## Reaction sequence 10 (genes listed for only part of it)
1. Octanoyl-[acp] => [Lipoyl-carrier protein E2]-N6-octanoyl-L-lysine. Octanoyl-[acp] + Lipoyl-carrier protein E2 <=> [Lipoyl-carrier protein E2]-N6-octanoyl-L-lysine + Acyl-carrier protein (R12427, EC 2.3.1.181). Catalysed by lipoyltransferase 1: LIPT1 (104277032).
2. [Lipoyl-carrier protein E2]-N6-octanoyl-L-lysine => Enzyme N6-(dihydrolipoyl)lysine. [Lipoyl-carrier protein E2]-N6-octanoyl-L-lysine + [Fe-S] cluster scaffold protein carrying a [4Fe-4S]2+ cluster + 2 S-Adenosyl-L-methionine + 2 Reduced [2Fe-2S] ferredoxin + 8 H+ <=> Enzyme N6-(dihydrolipoyl)lysine + [Fe-S] cluster scaffold protein + 2 Hydrogen sulfide + 4 Fe2+ + 2 L-Methionine + 2 5'-Deoxyadenosine + 2 Oxidized [2Fe-2S] ferredoxin (R12423, EC 2.8.1.8). Catalysed by lipoyl synthase: 104267985.
3. From the substrate of step 1: Octanoyl-[acp] => [Glycine cleavage system H]-N6-octanoyl-L-lysine. Reaction R12428.
4. [Glycine cleavage system H]-N6-octanoyl-L-lysine => Dihydrolipoylprotein. [Glycine cleavage system H]-N6-octanoyl-L-lysine + [Fe-S] cluster scaffold protein carrying a [4Fe-4S]2+ cluster + 2 S-Adenosyl-L-methionine + 2 Reduced [2Fe-2S] ferredoxin + 8 H+ <=> Dihydrolipoylprotein + [Fe-S] cluster scaffold protein + 2 Hydrogen sulfide + 4 Fe2+ + 2 L-Methionine + 2 5'-Deoxyadenosine + 2 Oxidized [2Fe-2S] ferredoxin (R12424, EC 2.8.1.8). Catalysed by lipoyl synthase: 104267985.

## Further reactions
  Malonyl-[acp] methyl ester => 3-Ketoglutaryl-[acp] methyl ester. Malonyl-[acp] methyl ester + Malonyl-[acyl-carrier protein] <=> 3-Ketoglutaryl-[acp] methyl ester + CO2 + Acyl-carrier protein (R10115, EC 2.3.1.179). Catalysed by 3-oxoacyl-[acyl-carrier-protein] synthase II: OXSM (104270554).
  Glutaryl-[acp] methyl ester => 3-Ketopimeloyl-[acp] methyl ester. Glutaryl-[acp] methyl ester + Malonyl-[acyl-carrier protein] <=> 3-Ketopimeloyl-[acp] methyl ester + CO2 + Acyl-carrier protein (R10119, EC 2.3.1.179). Catalysed by 3-oxoacyl-[acyl-carrier-protein] synthase II: OXSM.
  Riboflavin => FMN. ATP + Riboflavin <=> ADP + FMN (R00549, EC 2.7.1.26). Catalysed by riboflavin kinase: RFK (104276871).
  5-Methoxy-2-methyl-3-(all-trans-polyprenyl)benzene-1,4-diol => 3-Demethylubiquinol. 5-Methoxy-2-methyl-3-(all-trans-polyprenyl)benzene-1,4-diol + Reduced acceptor + Oxygen <=> 3-Demethylubiquinol + Acceptor + H2O (R12067, EC 1.14.99.60). Catalysed by 3-demethoxyubiquinol 3-hydroxylase: COQ7.
  Cob(II)yrinate a,c diamide => Adenosyl cobyrinate a,c diamide. 2 ATP + 2 Cob(II)yrinate a,c diamide + [Reduced NADPH---hemoprotein reductase] <=> 2 Triphosphate + 2 Adenosyl cobyrinate a,c diamide + [Oxidized NADPH---hemoprotein reductase] (R12184, EC 2.5.1.17). Catalysed by cob(I)alamin adenosyltransferase: MMAB (104275592).
  Coproporphyrin III => Fe-coproporphyrin III. Fe-coproporphyrin III + 2 H+ <=> Coproporphyrin III + Fe2+ (R11329, EC 4.99.1.9). Catalysed by protoporphyrin/coproporphyrin ferrochelatase: FECH.
  D-Fructose 6-phosphate => D-Mannose 6-phosphate. D-Mannose 6-phosphate <=> D-Fructose 6-phosphate (R00772, EC 5.3.1.8). Catalysed by mannose-6-phosphate isomerase: MPI (104276271).
  D-Mannose 6-phosphate <=> D-Mannose 1-phosphate (R01818, EC 5.4.2.8). Catalysed by phosphomannomutase: 104271979.
  D-Mannose 1-phosphate => GDP-mannose. GTP + D-Mannose 1-phosphate <=> Diphosphate + GDP-mannose (R00885, EC 2.7.7.13). Catalysed by mannose-1-phosphate guanylyltransferase: GMPPA (104272947).
  Glycine => 5-Aminolevulinate. Succinyl-CoA + Glycine <=> 5-Aminolevulinate + CoA + CO2 (R00830, EC 2.3.1.37). Catalysed by 5-aminolevulinate synthase: ALAS1 (104270346).
  Dihydrofolate <=> Tetrahydrofolate. Tetrahydrofolate + NAD+ <=> Dihydrofolate + NADH + H+ (R00936, EC 1.5.1.3). Catalysed by dihydrofolate reductase: 104278237.
  Dihydrofolate <=> Tetrahydrofolate. Tetrahydrofolate + NADP+ <=> Dihydrofolate + NADPH + H+ (R00939, EC 1.5.1.3). Catalysed by dihydrofolate reductase: 104278237.
  2-Oxo-3-hydroxy-4-phosphobutanoate <=> O-Phospho-4-hydroxy-L-threonine. O-Phospho-4-hydroxy-L-threonine + 2-Oxoglutarate <=> 2-Oxo-3-hydroxy-4-phosphobutanoate + L-Glutamate (R05085, EC 2.6.1.52). Catalysed by phosphoserine aminotransferase: PSAT1 (104268499).
  (R)-4'-Phosphopantothenoyl-L-cysteine => Pantetheine 4'-phosphate. (R)-4'-Phosphopantothenoyl-L-cysteine <=> Pantetheine 4'-phosphate + CO2 (R03269, EC 4.1.1.36). Catalysed by phosphopantothenoylcysteine decarboxylase: PPCDC (104274742).
  Thiamin monophosphate => Thiamine. Thiamin monophosphate + H2O <=> Thiamine + Orthophosphate (R02135, EC 3.1.3.1). Catalysed by alkaline phosphatase: 104276966, 104276967.
  Thiamine => Thiamin diphosphate. ATP + Thiamine <=> AMP + Thiamin diphosphate (R00619, EC 2.7.6.2). Catalysed by thiamine pyrophosphokinase: 104274939.
  (S)-Dihydroorotate => Orotate. (S)-Dihydroorotate + Quinone <=> Orotate + Hydroquinone (R01868, EC 1.3.5.2). Catalysed by dihydroorotate dehydrogenase: DHODH (104279267).
  Orotate + 5-Phospho-alpha-D-ribose 1-diphosphate => Orotidine 5'-phosphate. Orotidine 5'-phosphate + Diphosphate <=> Orotate + 5-Phospho-alpha-D-ribose 1-diphosphate (R01870, EC 2.4.2.10). Catalysed by uridine monophosphate synthetase: UMPS (104267931).
  Orotidine 5'-phosphate => UMP. Orotidine 5'-phosphate <=> UMP + CO2 (R00965, EC 4.1.1.23). Catalysed by uridine monophosphate synthetase: UMPS.
  L-Valine <=> 3-Methyl-2-oxobutanoic acid. L-Valine + 2-Oxoglutarate <=> 3-Methyl-2-oxobutanoic acid + L-Glutamate (R01214, EC 2.6.1.42). Catalysed by branched-chain amino acid aminotransferase: BCAT1 (104270161).
  Pantothenate => D-4'-Phosphopantothenate. ATP + Pantothenate <=> ADP + D-4'-Phosphopantothenate (R03018, EC 2.7.1.33). Catalysed by type II pantothenate kinase: PANK3 (104268751), PANK1 (104269193), 104277491.
  3-Aminopropanal => beta-Alanine. 3-Aminopropanal + NAD+ + H2O <=> beta-Alanine + NADH + H+ (R00904, EC 1.2.1.3). Catalysed by aldehyde dehydrogenase (NAD+): ALDH2 (104268031), ALDH3A2 (104270959).
  Dihydrolipoylprotein => Enzyme N6-(dihydrolipoyl)lysine. Dihydrolipoylprotein + Lipoyl-carrier protein E2 <=> Glycine cleavage system H + Enzyme N6-(dihydrolipoyl)lysine (R12432, EC 2.3.1.204). Catalysed by lipoyltransferase 1: LIPT1.
  7,8-Dihydroneopterin 3'-triphosphate => 7,8-Dihydroneopterin. 7,8-Dihydroneopterin 3'-triphosphate + 3 H2O <=> 7,8-Dihydroneopterin + 3 Orthophosphate (R04620, EC 3.1.3.1). Catalysed by alkaline phosphatase: 104276966, 104276967.
  Vitamin K1 epoxide => Phylloquinone. Phylloquinone + Oxidized dithiothreitol + H2O <=> Vitamin K1 epoxide + Dithiothreitol (R03511, EC 1.17.4.4). Catalysed by vitamin-K-epoxide reductase (warfarin-sensitive): VKORC1L1 (104269803).
  Heme => Heme O. Heme + H2O + trans,trans-Farnesyl diphosphate <=> Heme O + Diphosphate (R07411, EC 2.5.1.141). Catalysed by heme o synthase: 104277967.
  Heme O => Heme A. Heme O + H2O + 2 Acceptor <=> Heme A + 2 Reduced acceptor (R07412, EC 1.17.99.9). Catalysed by heme a synthase: COX15 (104267350).
  GTP => 7,8-Dihydroneopterin 3'-triphosphate. GTP + H2O <=> 7,8-Dihydroneopterin 3'-triphosphate + Formate (R00424, EC 3.5.4.16). Catalysed by GTP cyclohydrolase IA: GCH1 (104271217).
  7,8-Dihydroneopterin 3'-triphosphate => 6-Pyruvoyltetrahydropterin. 7,8-Dihydroneopterin 3'-triphosphate <=> 6-Pyruvoyltetrahydropterin + Triphosphate (R04286, EC 4.2.3.12). Catalysed by 6-pyruvoyltetrahydropterin/6-carboxytetrahydropterin synthase: PTS (104279545).
  6-Pyruvoyltetrahydropterin => Tetrahydrobiopterin. Tetrahydrobiopterin + 2 NADP+ <=> 6-Pyruvoyltetrahydropterin + 2 NADPH + 2 H+ (R08208, EC 1.1.1.153). Catalysed by sepiapterin reductase: SPR (104267269).
  2,3-Epoxymenaquinone => Menaquinone. 2,3-Epoxymenaquinone + Dithiothreitol <=> Menaquinone + Oxidized dithiothreitol + H2O (R09992, EC 1.17.4.4). Catalysed by vitamin-K-epoxide reductase (warfarin-sensitive): VKORC1L1.
  NAD+ => NADP+. ATP + NAD+ <=> ADP + NADP+ (R00104, EC 2.7.1.23). Catalysed by NAD+ kinase: NADK (104267860), NADK2 (104271095).
  Dihydrofolate <=> Folate. Dihydrofolate + NAD+ <=> Folate + NADH + H+ (R02235, EC 1.5.1.3). Catalysed by dihydrofolate reductase: 104278237.
  Folate => Tetrahydrofolate. Tetrahydrofolate + 2 NAD+ <=> Folate + 2 NADH + 2 H+ (R00937, EC 1.5.1.3). Catalysed by dihydrofolate reductase: 104278237.
  Folate => Tetrahydrofolate. Tetrahydrofolate + 2 NADP+ <=> Folate + 2 NADPH + 2 H+ (R00940, EC 1.5.1.3). Catalysed by dihydrofolate reductase: 104278237.
  Dihydrofolate <=> Folate. Dihydrofolate + NADP+ <=> Folate + NADPH + H+ (R02236, EC 1.5.1.3). Catalysed by dihydrofolate reductase: 104278237.
  Enzyme N6-(dihydrolipoyl)lysine <=> Enzyme N6-(lipoyl)lysine. Enzyme N6-(dihydrolipoyl)lysine + NAD+ <=> Enzyme N6-(lipoyl)lysine + NADH + H+ (R07618, EC 1.8.1.4). Catalysed by dihydrolipoyl dehydrogenase: DLD (104280909).
  beta-Carotene => Retinal. beta-Carotene + Oxygen <=> 2 Retinal (R00032, EC 1.13.11.63). Catalysed by beta-carotene 15,15'-dioxygenase: BCO1 (104276920).
  Pyridoxal <=> Pyridoxal phosphate. Pyridoxal phosphate + H2O <=> Pyridoxal + Orthophosphate (R00173, EC 3.1.3.74). Catalysed by pyridoxal phosphate phosphatase PHOSPHO2: PHOSPHO2 (104267142).
  Pyridoxal <=> Pyridoxal phosphate. ATP + Pyridoxal <=> ADP + Pyridoxal phosphate (R00174, EC 2.7.1.35). Catalysed by pyridoxine kinase: PDXK (104267469).
  L-Methionine => S-Adenosyl-L-methionine. Orthophosphate + Diphosphate + S-Adenosyl-L-methionine <=> ATP + L-Methionine + H2O (R00177, EC 2.5.1.6). Catalysed by S-adenosylmethionine synthetase: 104268912, 104276973, MAT2B (104279035).
  Cob(I)alamin => Cobamide coenzyme. ATP + Cob(I)alamin <=> Triphosphate + Cobamide coenzyme (R01492, EC 2.5.1.17). Catalysed by cob(I)alamin adenosyltransferase: MMAB.
  Pyridoxine <=> Pyridoxine phosphate. ATP + Pyridoxine <=> ADP + Pyridoxine phosphate (R01909, EC 2.7.1.35). Catalysed by pyridoxine kinase: PDXK.
  Pyridoxine <=> Pyridoxine phosphate. Pyridoxine + Orthophosphate <=> Pyridoxine phosphate + H2O (R01911, EC 3.1.3.74). Catalysed by pyridoxal phosphate phosphatase PHOSPHO2: PHOSPHO2.
  Retinol <=> Retinal. Retinol + NAD+ <=> Retinal + NADH + H+ (R02124, EC 1.1.1.105). Catalysed by all-trans-retinol dehydrogenase (NAD+): 104274809, SDR16C5 (104281401).
  3-(4-Hydroxyphenyl)pyruvate => Homogentisate. 3-(4-Hydroxyphenyl)pyruvate + Oxygen <=> Homogentisate + CO2 (R02521, EC 1.13.11.27). Catalysed by 4-hydroxyphenylpyruvate dioxygenase: HPD (104281141).
  L-Cysteine => [Enzyme]-S-sulfanylcysteine. [Enzyme]-cysteine + L-Cysteine <=> [Enzyme]-S-sulfanylcysteine + L-Alanine (R07460, EC 2.8.1.7). Catalysed by cysteine desulfurase: NFS1 (104278665).
  Retinol <=> Retinal. Retinol + NADP+ <=> Retinal + NADPH + H+ (R08379, EC 1.1.1.300). Catalysed by short-chain dehydrogenase/reductase 3: DHRS3 (104269010); retinol dehydrogenase 12: 104274754.
  7,8-Dihydrobiopterin => Tetrahydrobiopterin. Tetrahydrobiopterin + NADP+ <=> 7,8-Dihydrobiopterin + NADPH + H+ (R11765, EC 1.5.1.3). Catalysed by dihydrofolate reductase: 104278237.
  THF-polyglutamate => Tetrahydrofolate. THF-polyglutamate + (n-1) H2O <=> Tetrahydrofolate + (n-1) L-Glutamate (R04242, EC 3.4.19.9). Catalysed by gamma-glutamyl hydrolase: GGH (104271515).

This pathway is Biosynthesis of cofactors - Apaloderma vittatum (bar-tailed trogon).
KEGG pathway avit01240
Class: Pathway map

## Modules complete in this genome
  Ubiquinone biosynthesis, eukaryotes, 4-hydroxybenzoate + polyprenyl-PP => ubiquinone (M00128)
  Adenine ribonucleotide biosynthesis, IMP => ADP,ATP (M00049)
  Pyrimidine ribonucleotide biosynthesis, UMP => UDP/UTP,CDP/CTP (M00052)
  C1-unit interconversion, eukaryotes (M00141)
  Glutathione biosynthesis, glutamate => glutathione (M00118)
  Tetrahydrobiopterin biosynthesis, GTP => BH4 (M00842)
  Molybdenum cofactor biosynthesis, GTP => molybdenum cofactor (M00880)
